# Monobactam biosynthesis - Nocardioides sp. Arc9.136
KEGG pathway nocr00261
Organism: Nocardioides sp. Arc9.136 (Prokaryotes > Bacteria > Actinomycetota > Nocardioides)
The steps and any description are KEGG's general ones. This genome's genes are matched to them by orthology.
Only part of this genome's gene assignments is listed here.
Class: Metabolism > Biosynthesis of other secondary metabolites

[Reactions]
- L-Aspartate => 4-Phospho-L-aspartate. ATP + L-Aspartate <=> ADP + 4-Phospho-L-aspartate (R00480, EC 2.7.2.4). Catalysed by aspartate kinase: OSR43_01365.
- Sulfate => Adenylyl sulfate. ATP + Sulfate <=> Diphosphate + Adenylyl sulfate (R00529, EC 2.7.7.4). Catalysed by sulfate adenylyltransferase subunit 1: OSR43_18705; sulfate adenylyltransferase subunit 2: cysD (OSR43_18700).
- (2S,4S)-4-Hydroxy-2,3,4,5-tetrahydrodipicolinate => 2,3,4,5-Tetrahydrodipicolinate. 2,3,4,5-Tetrahydrodipicolinate + NAD+ + H2O <=> (2S,4S)-4-Hydroxy-2,3,4,5-tetrahydrodipicolinate + NADH + H+ (R04198, EC 1.17.1.8). Catalysed by 4-hydroxy-tetrahydrodipicolinate reductase: dapB (OSR43_07615).
- (2S,4S)-4-Hydroxy-2,3,4,5-tetrahydrodipicolinate => 2,3,4,5-Tetrahydrodipicolinate. 2,3,4,5-Tetrahydrodipicolinate + NADP+ + H2O <=> (2S,4S)-4-Hydroxy-2,3,4,5-tetrahydrodipicolinate + NADPH + H+ (R04199, EC 1.17.1.8). Catalysed by 4-hydroxy-tetrahydrodipicolinate reductase: dapB.

[Other genes on the map]
- OSR43_01370: aspartate-semialdehyde dehydrogenase [K00133; EC 1.2.1.11]
